One subsystem of AGORA 1.03 Lactococcus garvieae ATCC 49156, a genome-scale metabolic model of Lactococcus garvieae ATCC 49156: 13 reactions and 7 genes.

1. Cytosine Deaminase, EC 3.5.4.1
   cytosine + Water + proton => Ammonium + uracil  (cytosol)
   Genes: g.26658.CDS.1181

2. Pyrimidine-Nucleoside Phosphorylase (Uracil), EC 2.4.2.2, 2.4.2.3
   hydrogenphosphate + Uridine <=> alpha-D-Ribose 1-phosphate + uracil  (cytosol)
   Genes: g.26658.CDS.1407

3. pyrimidine nucleoside phosphorylase cytosine
   cytosine + alpha-D-Ribose 1-phosphate <=> Cytidine + hydrogenphosphate  (cytosol)
   Genes: g.26658.CDS.1407

4. Cytidine Deaminase, EC 3.5.4.5
   Cytidine + Water + proton => Ammonium + Uridine  (cytosol)
   Genes: g.26658.CDS.1394 or g.26658.CDS.802

5. DCMP Deaminase, EC 3.5.4.12
   dCMP + Water + proton <=> dUMP + Ammonium  (cytosol)
   Genes: g.26658.CDS.232

6. 5-Nucleotidase (dUMP), EC 3.1.3.5, 3.1.3.89
   dUMP + Water => Deoxyuridine + hydrogenphosphate  (cytosol)

7. dCTP aminohydrolase (dUMP-forming)
   dCTP + 2 Water => dUMP + Ammonium + Diphosphate  (cytosol)
   Genes: g.26658.CDS.1394

8. Deoxycytidine Deaminase, EC 3.5.4.5
   Deoxycytidine + Water + proton => Deoxyuridine + Ammonium  (cytosol)
   Genes: g.26658.CDS.1394 or g.26658.CDS.802

9. DUTP Diphosphatase, EC 3.6.1.-, 3.6.1.23, 3.6.1.9
   dUTP + Water => dUMP + proton + Diphosphate  (cytosol)
   Genes: g.26658.CDS.693 or g.26658.CDS.327

10. 5-Methylcytosine aminohydrolase
   5-Methylcytosine + Water + proton => Ammonium + Thymine  (cytosol)
   Genes: g.26658.CDS.1181

11. 5-Nucleotidase (UMP), EC 3.1.3.5
   Water + UMP => hydrogenphosphate + Uridine  (cytosol)

12. 5-Nucleotidase (CMP), EC 3.1.3.5, 3.1.3.91
   CMP + Water => Cytidine + hydrogenphosphate  (cytosol)

13. 5-Nucleotidase (dTMP), EC 3.1.3.35, 3.1.3.5, 3.1.3.89
   dTMP + Water => hydrogenphosphate + Thymidine  (cytosol)

Subsystem: Pyrimidine catabolism